AGORA2 Streptococcus agalactiae GB00924: Methionine and cysteine metabolism
Organism: Streptococcus agalactiae GB00924
24 reactions and 31 genes.

1. homoserine O-trans-acetylase, EC 2.3.1.31
   Acetyl-CoA + L-homoserine <=> O-Acetyl-L-homoserine + CoA  (cytosol)

2. O-Acetyl-L-homoserine acetate-lyase, EC 2.5.1.49
   O-Acetyl-L-homoserine + Reduced thioredoxin + thiosulfate(2-) <=> Acetate + H+ + L-homocysteine + Sulfite + Oxidized thioredoxin  (cytosol)

3. cysteine synthase (Thiosulfate), EC 2.5.1.47
   O-Acetyl-L-serine + Reduced thioredoxin + thiosulfate(2-) <=> Acetate + L-cysteine + H+ + Sulfite + Oxidized thioredoxin  (cytosol)
   Genes: SAG0361_RS119165

4. Cysteine Desulfhydrase, EC 4.4.1.1
   L-cysteine + H2O => Hydrogen sulfide + Ammonium + Pyruvate  (cytosol)
   Genes: SAG0361_RS115020 or WP_000568324.1

5. cysteine synthase, EC 2.5.1.47
   O-Acetyl-L-serine + Hydrogen sulfide => Acetate + L-cysteine + H+  (cytosol)
   Genes: 1154952.3.312_5.peg

6. 3-sulfolactate bisulfite-lyase
   3-Sulfolactate <=> H+ + Pyruvate + Sulfite  (cytosol)
   Genes: SAG0361_RS111960 or gloA [WP_001116199.1]

7. 3-Mercaptopyruvate:Cyanide Sulfurtransferase, EC 2.8.1.2
   3-mercaptopyruvate + Sulfite => Pyruvate + thiosulfate(2-)  (cytosol)
   Genes: SAG0361_RS120070 or WP_000009965.1

8. L-methionine-S-oxide reductase, reversible, EC 1.8.4.13, 1.8.4.14
   L-Methionine Sulfoxide + Reduced thioredoxin <=> H2O + L-methionine + Oxidized thioredoxin  (cytosol)
   Genes: SAG0361_RS112085

9. Methionine Adenosyltransferase, EC 2.5.1.6
   ATP + H2O + L-methionine => S-Adenosyl-L-methionine + phosphate + Diphosphate  (cytosol)
   Genes: SAG0361_RS115650 or SAG0361_RS118050

10. Methyltransferase, EC 2.1.1.-
   5 Methyltetrahydropteroyltri L glutamate + S-Adenosyl-L-homocysteine + H+ <=> S-Adenosyl-L-methionine + Tetrahydropteroyltri L glutamate  (cytosol)
   Genes: SAG0361_RS119735 or WP_000241560.1

11. S-adenosyl-L-methionine:S-adenosyl-L-methionine 3-amino-3-carboxypropyltransferase
   3 S-Adenosyl-L-methionine <=> 3 5-Methylthioadenosine + 4 H+ + Nicotianamine  (cytosol)
   Genes: SAG0361_RS119165

12. homocysteine S-methyltransferase, EC 2.1.1.10
   S-Adenosyl-L-methionine + L-homocysteine => S-Adenosyl-L-homocysteine + H+ + L-methionine  (cytosol)
   Genes: 1154952.3.627.peg

13. Adenosylhomocysteinase, EC 3.3.1.1
   S-Adenosyl-L-homocysteine + H2O <=> Adenosine + L-homocysteine  (cytosol)
   Genes: WP_000158740.1 or SAG0361_RS112750 or WP_000128173.1

14. Cystathionine Beta-Synthase, EC 4.2.1.22
   L-homocysteine + L-serine => L-cystathionine + H2O  (cytosol)
   Genes: 1154952.3.312_5.peg

15. cystathionine b-lyase, EC 4.4.1.8
   L-cystathionine + H2O => L-homocysteine + Ammonium + Pyruvate  (cytosol)
   Genes: 1154952.3.1183_18.peg

16. Homocysteine Methyltransferase, EC 2.1.1.10
   L-homocysteine + S-Methyl-L-methionine => H+ + 2 L-methionine  (cytosol)
   Genes: SAG0361_RS117700 or WP_000532341.1

17. 5-MethyltetrahydrofolateL-homocysteine S-methyltransferase, EC 2.1.1.13
   5-Methyltetrahydrofolate + L-homocysteine <=> H+ + L-methionine + 5,6,7,8-Tetrahydrofolate  (cytosol)

18. 5 methyltetrahydropteroyltriglutamate homocysteine S methyltransferase, EC 2.1.1.14
   5 Methyltetrahydropteroyltri L glutamate + L-homocysteine => L-methionine + Tetrahydropteroyltri L glutamate  (cytosol)
   Genes: 1154952.3.195_18.peg

19. S-adenosylhomocysteine nucleosidase reversible, EC 3.2.2.9
   S-Adenosyl-L-homocysteine + H2O <=> Adenine + S-Ribosyl-L-homocysteine  (cytosol)
   Genes: SAG0361_RS112195 and SAG0361_RS112195

20. S-ribosylhomocysteine cleavage enzyme, EC 4.4.1.21
   S-Ribosyl-L-homocysteine => 4,5-dihydroxy-2,3-pentanedione + L-homocysteine  (cytosol)
   Genes: WP_000159885.1 or SAG0361_RS119025

21. 3-Mercaptolactate:NAD+ Oxidoreductase, EC 1.1.1.27
   3-Mercaptolactate + NAD+ <=> H+ + 3-mercaptopyruvate + NADH  (cytosol)
   Genes: SAG0361_RS113580 or SAG0361_RS115180 or QOR44_RS04470 [WP_000127487.1] or WP_000197060.1

22. 3-Mercaptopyruvate Sulfurtransferase, EC 2.8.1.2
   hydrogen cyanide + 3-mercaptopyruvate => H+ + Pyruvate + thiocyanate  (cytosol)
   Genes: WP_000009965.1 or SAG0361_RS120070

23. Serine acetyltransferase (EC 2.3.1.30)
   Acetyl-CoA + L-serine => O-Acetyl-L-serine + CoA  (cytosol)
   Genes: 1154952.3.1316_1.peg

24. L-Serine Ammonia-Lyase Ec:4.3.1.17
   L-serine => Ammonium + Pyruvate  (cytosol)
   Genes: SAG0361_RS119415 and SAG0361_RS119410